beta-Alanine metabolism - Staphylococcus epidermidis SEI
KEGG pathway seps00410
Organism: Staphylococcus epidermidis SEI (Prokaryotes > Bacteria > Bacilli > Staphylococcus)
Projected from a reference pathway through KEGG orthologs, so not all of it need apply to this organism.
Class: Metabolism > Metabolism of other amino acids

Reactions
- beta-Alanine <=> 3-Oxopropanoate. beta-Alanine + 2-Oxoglutarate <=> 3-Oxopropanoate + L-Glutamate (R00908, EC 2.6.1.19). Catalysed by 4-aminobutyrate aminotransferase: DP17_1087.
- beta-Alanine => Pantothenate. ATP + (R)-Pantoate + beta-Alanine <=> AMP + Diphosphate + Pantothenate (R02473, EC 6.3.2.1). Catalysed by pantoate--beta-alanine ligase: panC (DP17_1079).
- L-Aspartate => beta-Alanine. L-Aspartate <=> beta-Alanine + CO2 (R00489, EC 4.1.1.11). Catalysed by aspartate 1-decarboxylase: panD (DP17_1078).
- 3-Aminopropanal => beta-Alanine. 3-Aminopropanal + NAD+ + H2O <=> beta-Alanine + NADH + H+ (R00904, EC 1.2.1.3). Catalysed by aldehyde dehydrogenase (NAD+): DP17_1013, DP17_664.
- 4-Aminobutyraldehyde => 4-Aminobutanoate. 4-Aminobutyraldehyde + NAD+ + H2O <=> 4-Aminobutanoate + NADH + H+ (R02549, EC 1.2.1.3). Catalysed by aldehyde dehydrogenase (NAD+): DP17_1013, DP17_664.
